One subsystem of iCN718 strain model 405416.6, a genome-scale metabolic model of Acinetobacter baumannii strain 405416.6: 7 reactions and 10 genes.

- D-Glyceraldehyde + H2O + NAD+ ⇌ (R)-Glycerate + 2 H+ + NADH in the cytosol. D-Glyceraldehyde dehydrogenase (EC 1.2.1.3), encoded by ABAYE1028 or ABAYE1460 or ABAYE2333 or ABAYE2837.
- ATP C10H12N5O13P3 + (R)-Glycerate ⇌ 3-Phospho-D-glycerate + ADP C10H12N5O10P2 + H+ in the cytosol. Glycerate kinase (EC 2.7.1.31), encoded by ABAYE0849.
- ATP C10H12N5O13P3 + Glycerol → ADP C10H12N5O10P2 + Glycerol 3-phosphate + H+ in the cytosol. Glycerol kinase (EC 2.7.1.30), encoded by ABAYE0816.
- Acetyl-CoA + Glycerol 3-phosphate → 1-acyl-sn-glycerol 3-phosphate + CoA in the cytosol. G3PA, encoded by ABAYE0397.
- Triacylglycerol → 1,2-Diacyl-sn-glycerol (dihexadecanoyl, n-C16:0) + 0.041 Beta hydroxy dodecanoic acid + 0.015 Decanoic acid + 0.048 Dodecanoic acid + 0.017 Heptadecanoic acid + 0.016 Heptadecenoic acid + 0.281 Hexadecanoic acid + 0.192 Hexadecenoic acid + 0.008 Octadecanoic acid + 0.375 Octadecenoic acid + 0.003 Pentadecanoic acid + 0.003 Tetradecanoic acid in the cytosol. TRILIP, encoded by ABAYE0325 or ABAYE2810.
- 1,2-Diacyl-sn-glycerol (dihexadecanoyl, n-C16:0) → Acylglycerol + 0.041 Beta hydroxy dodecanoic acid + 0.015 Decanoic acid + 0.048 Dodecanoic acid + 0.017 Heptadecanoic acid + 0.016 Heptadecenoic acid + 0.281 Hexadecanoic acid + 0.192 Hexadecenoic acid + 0.008 Octadecanoic acid + 0.375 Octadecenoic acid + 0.003 Pentadecanoic acid + 0.003 Tetradecanoic acid in the cytosol. DILIP, encoded by ABAYE0325 or ABAYE2810.
- CoA + Triacylglycerol → 1,2-Diacyl-sn-glycerol (dihexadecanoyl, n-C16:0) + 0.041 Beta hydroxy dodecanoic acid + 0.015 Decanoic acid + 0.048 Dodecanoic acid + 0.017 Heptadecanoic acid + 0.016 Heptadecenoic acid + 0.281 Hexadecanoic acid + 0.192 Hexadecenoic acid + 0.008 Octadecanoic acid + 0.375 Octadecenoic acid + 0.003 Pentadecanoic acid + 0.003 Tetradecanoic acid in the cytosol. BIWLIP, encoded by ABAYE0708.

Subsystem: Glycerolipid metabolism